One subsystem of Mus musculus (SchroederLabWSU/ecMMU1868-TPS), a genome-scale metabolic model of Mus musculus: 30 reactions and 22 genes.

1. GalNAc transferase, Golgi apparatus
   Protein-Linked Serine Or Threonine Residue (O-Glycosylation Site) [Golgi] + 5.80585 prot_A2ANU2 [cytoplasm] + Uridine-5'-Diphosphate-N-Acetyl-D-Galactosamine [Golgi] → Tn Antigen [Golgi] + H+ [Golgi] + Uridine Diphosphate [Golgi]
   Genes: Galnt12
   MetaNetX MNXR100001

2. Core 3 beta-GlcNAc-transferase, Golgi apparatus, EC 2.4.1.147
   Tn Antigen [Golgi] + 174658 prot_Q3USF0 [cytoplasm] + Uridine-5'-Diphosphate-N-Acetyl-Alpha-D-Glucosamine [Golgi] → Core 3 [Golgi] + H+ [Golgi] + Uridine Diphosphate [Golgi]
   Genes: B3gnt6
   KEGG R03513, R05909; MetaNetX MNXR96855

3. Core 4 beta6-GalNAc-transferase, Golgi apparatus, EC 2.4.1.148
   Core 3 [Golgi] + 191.689 prot_Q5JCT0 [cytoplasm] + Uridine-5'-Diphosphate-N-Acetyl-Alpha-D-Glucosamine [Golgi] → Core 4 [Golgi] + H+ [Golgi] + Uridine Diphosphate [Golgi]
   Genes: Gcnt3
   KEGG R03514, R05915; MetaNetX MNXR96856

4. Core 5 alpha-GalNAc-transferase, Golgi apparatus
   Tn Antigen [Golgi] + 0.910841 prot_standard [cytoplasm] + Uridine-5'-Diphosphate-N-Acetyl-D-Galactosamine [Golgi] → Core 5 [Golgi] + H+ [Golgi] + Uridine Diphosphate [Golgi]
   MetaNetX MNXR96857

5. Core 6 beta-GlcNAc-transferase A, Golgi apparatus
   Tn Antigen [Golgi] + 21375.5 prot_Q09324 [cytoplasm] + Uridine-5'-Diphosphate-N-Acetyl-Alpha-D-Glucosamine [Golgi] → Core 6 [Golgi] + H+ [Golgi] + Uridine Diphosphate [Golgi]
   Genes: Gcnt1
   MetaNetX MNXR96858

6. N-acetylgalactosamine 4-beta-galactosyltransferase, Golgi apparatus
   Core 6 [Golgi] + 0.910841 prot_standard [cytoplasm] + Uridine-5'-Diphosphate-D-Galactose [Golgi] → F1Alpha [Golgi] + H+ [Golgi] + Uridine Diphosphate [Golgi]
   MetaNetX MNXR101801

7. Core 7 alpha-GalNAc-transferase, Golgi apparatus
   Tn Antigen [Golgi] + 0.910841 prot_standard [cytoplasm] + Uridine-5'-Diphosphate-N-Acetyl-D-Galactosamine [Golgi] → Core 7 [Golgi] + H+ [Golgi] + Uridine Diphosphate [Golgi]
   MetaNetX MNXR96859

8. N-acetylgalactosamine 3-alpha-galactosyltransferase, Golgi apparatus
   Tn Antigen [Golgi] + 0.910841 prot_standard [cytoplasm] + Uridine-5'-Diphosphate-D-Galactose [Golgi] → Core 8 [Golgi] + H+ [Golgi] + Uridine Diphosphate [Golgi]
   MetaNetX MNXR96860

9. N-acetylgalactosamine 3-beta-galactosyltransferase, Golgi apparatus, EC 2.4.1.122
   Tn Antigen [Golgi] + 2.44713 prot_Q9JJ06 [cytoplasm] + Uridine-5'-Diphosphate-D-Galactose [Golgi] → T-Antigen (Core 1) [Golgi] + H+ [Golgi] + Uridine Diphosphate [Golgi]
   Genes: C1galt1
   KEGG R05908; MetaNetX MNXR101800

10. Alpha 1,4-N-acetylglucosaminyltransferase, Golgi apparatus
   T-Antigen (Core 1) [Golgi] + 136.375 prot_Q14BT6 [cytoplasm] + Uridine-5'-Diphosphate-N-Acetyl-Alpha-D-Glucosamine [Golgi] → GlcNac-Alpha-1,4-Core 1 [Golgi] + H+ [Golgi] + Uridine Diphosphate [Golgi]
   Genes: A4gnt
   MetaNetX MNXR95130

11. Core 2 acetylglucosaminyltransferase, Golgi apparatus, EC 2.4.1.102
   T-Antigen (Core 1) [Golgi] + 191.689 prot_Q5JCT0 [cytoplasm] + Uridine-5'-Diphosphate-N-Acetyl-Alpha-D-Glucosamine [Golgi] → Core 2 [Golgi] + H+ [Golgi] + Uridine Diphosphate [Golgi]
   Genes: Gcnt3
   MetaNetX MNXR96854

12. Alpha 1,4-N-acetylglucosaminyltransferase, Golgi apparatus
   Core 2 [Golgi] + 136.375 prot_Q14BT6 [cytoplasm] + Uridine-5'-Diphosphate-N-Acetyl-Alpha-D-Glucosamine [Golgi] → GlcNac-Alpha-1,4-Core 2 [Golgi] + H+ [Golgi] + Uridine Diphosphate [Golgi]
   Genes: A4gnt
   MetaNetX MNXR95131

13. Core 2 acetylglucosaminyltransferase, Golgi apparatus, EC 2.4.1.102
   T-Antigen (Core 1) [Golgi] + 21375.5 prot_Q09324 [cytoplasm] + Uridine-5'-Diphosphate-N-Acetyl-Alpha-D-Glucosamine [Golgi] → Core 2 [Golgi] + H+ [Golgi] + Uridine Diphosphate [Golgi]
   Genes: Gcnt1
   MetaNetX MNXR96854

14. Core 2 acetylglucosaminyltransferase, Golgi apparatus, EC 2.4.1.102
   T-Antigen (Core 1) [Golgi] + 22659.1 prot_E9Q649 [cytoplasm] + Uridine-5'-Diphosphate-N-Acetyl-Alpha-D-Glucosamine [Golgi] → Core 2 [Golgi] + H+ [Golgi] + Uridine Diphosphate [Golgi]
   Genes: Gcnt4
   MetaNetX MNXR96854

15. Beta-galactoside alpha-2,3-sialyltransferase (T antigen)
   T-Antigen (Core 1) [Golgi] + Cytidine-5'-Monophosphate-N-Acetyl-Beta-Neuraminate [Golgi] + 0.229463 prot_P54751 [cytoplasm] → Cytidine 5'-Monophosphate [Golgi] + H+ [Golgi] + Sialyl-T Antigen [Golgi]
   Genes: St3gal1
   MetaNetX MNXR104147

16. Alpha-N-acetylgalactosaminide alpha-2,6-sialyltransferase
   Cytidine-5'-Monophosphate-N-Acetyl-Beta-Neuraminate [Golgi] + 0.356671 prot_Q9QZ39 [cytoplasm] + Sialyl-T Antigen [Golgi] → Cytidine 5'-Monophosphate [Golgi] + Disialyl-T Antigen [Golgi] + H+ [Golgi]
   Genes: St6galnac1
   MetaNetX MNXR102025

17. Alpha-N-acetylgalactosaminide alpha-2,6-sialyltransferase, EC 2.4.99.3
   Tn Antigen [Golgi] + Cytidine-5'-Monophosphate-N-Acetyl-Beta-Neuraminate [Golgi] + 4.32357 prot_Q9QZ39 [cytoplasm] → Cytidine 5'-Monophosphate [Golgi] + H+ [Golgi] + Sialyl-Tn Antigen [Golgi]
   Genes: St6galnac1
   KEGG R05911; MetaNetX MNXR102026

18. GalNAc transferase, Golgi apparatus
   Protein-Linked Serine Or Threonine Residue (O-Glycosylation Site) [Golgi] + 213.062 prot_Q3UA32 [cytoplasm] + Uridine-5'-Diphosphate-N-Acetyl-D-Galactosamine [Golgi] → Tn Antigen [Golgi] + H+ [Golgi] + Uridine Diphosphate [Golgi]
   Genes: Galnt2
   MetaNetX MNXR100001

19. GalNAc transferase, Golgi apparatus
   Protein-Linked Serine Or Threonine Residue (O-Glycosylation Site) [Golgi] + 6.03738 prot_Q80VA0 [cytoplasm] + Uridine-5'-Diphosphate-N-Acetyl-D-Galactosamine [Golgi] → Tn Antigen [Golgi] + H+ [Golgi] + Uridine Diphosphate [Golgi]
   Genes: Galnt7
   MetaNetX MNXR100001

20. GalNAc transferase, Golgi apparatus
   Protein-Linked Serine Or Threonine Residue (O-Glycosylation Site) [Golgi] + 222.354 prot_Q08EC9 [cytoplasm] + Uridine-5'-Diphosphate-N-Acetyl-D-Galactosamine [Golgi] → Tn Antigen [Golgi] + H+ [Golgi] + Uridine Diphosphate [Golgi]
   Genes: Galnt14
   MetaNetX MNXR100001

21. GalNAc transferase, Golgi apparatus
   Protein-Linked Serine Or Threonine Residue (O-Glycosylation Site) [Golgi] + 0.932073 prot_D3YUC2 [cytoplasm] + Uridine-5'-Diphosphate-N-Acetyl-D-Galactosamine [Golgi] → Tn Antigen [Golgi] + H+ [Golgi] + Uridine Diphosphate [Golgi]
   Genes: Galnt11
   MetaNetX MNXR100001

22. GalNAc transferase, Golgi apparatus
   Protein-Linked Serine Or Threonine Residue (O-Glycosylation Site) [Golgi] + 5.8383 prot_P70419 [cytoplasm] + Uridine-5'-Diphosphate-N-Acetyl-D-Galactosamine [Golgi] → Tn Antigen [Golgi] + H+ [Golgi] + Uridine Diphosphate [Golgi]
   Genes: Galnt3
   MetaNetX MNXR100001

23. GalNAc transferase, Golgi apparatus
   Protein-Linked Serine Or Threonine Residue (O-Glycosylation Site) [Golgi] + 1.27609 prot_E9PVK6 [cytoplasm] + Uridine-5'-Diphosphate-N-Acetyl-D-Galactosamine [Golgi] → Tn Antigen [Golgi] + H+ [Golgi] + Uridine Diphosphate [Golgi]
   Genes: Galnt1
   MetaNetX MNXR100001

24. GalNAc transferase, Golgi apparatus
   Protein-Linked Serine Or Threonine Residue (O-Glycosylation Site) [Golgi] + 2.79097 prot_A0A0G2JGP7 [cytoplasm] + Uridine-5'-Diphosphate-N-Acetyl-D-Galactosamine [Golgi] → Tn Antigen [Golgi] + H+ [Golgi] + Uridine Diphosphate [Golgi]
   Genes: Galnt9
   MetaNetX MNXR100001

25. GalNAc transferase, Golgi apparatus
   Protein-Linked Serine Or Threonine Residue (O-Glycosylation Site) [Golgi] + 5.32781 prot_O08832 [cytoplasm] + Uridine-5'-Diphosphate-N-Acetyl-D-Galactosamine [Golgi] → Tn Antigen [Golgi] + H+ [Golgi] + Uridine Diphosphate [Golgi]
   Genes: Galnt4
   MetaNetX MNXR100001

26. GalNAc transferase, Golgi apparatus
   Protein-Linked Serine Or Threonine Residue (O-Glycosylation Site) [Golgi] + 240.003 prot_Q3TXV9 [cytoplasm] + Uridine-5'-Diphosphate-N-Acetyl-D-Galactosamine [Golgi] → Tn Antigen [Golgi] + H+ [Golgi] + Uridine Diphosphate [Golgi]
   Genes: Galnt10
   MetaNetX MNXR100001

27. GalNAc transferase, Golgi apparatus
   Protein-Linked Serine Or Threonine Residue (O-Glycosylation Site) [Golgi] + 222.163 prot_A2RRI8 [cytoplasm] + Uridine-5'-Diphosphate-N-Acetyl-D-Galactosamine [Golgi] → Tn Antigen [Golgi] + H+ [Golgi] + Uridine Diphosphate [Golgi]
   Genes: Galnt13
   MetaNetX MNXR100001

28. GalNAc transferase, Golgi apparatus
   Protein-Linked Serine Or Threonine Residue (O-Glycosylation Site) [Golgi] + 5.72663 prot_Q8C7U7 [cytoplasm] + Uridine-5'-Diphosphate-N-Acetyl-D-Galactosamine [Golgi] → Tn Antigen [Golgi] + H+ [Golgi] + Uridine Diphosphate [Golgi]
   Genes: Galnt6
   MetaNetX MNXR100001

29. GalNAc transferase, Golgi apparatus
   Protein-Linked Serine Or Threonine Residue (O-Glycosylation Site) [Golgi] + 8.73144 prot_Q9D4M9 [cytoplasm] + Uridine-5'-Diphosphate-N-Acetyl-D-Galactosamine [Golgi] → Tn Antigen [Golgi] + H+ [Golgi] + Uridine Diphosphate [Golgi]
   Genes: Galnt15
   MetaNetX MNXR100001

30. GalNAc transferase, Golgi apparatus
   Protein-Linked Serine Or Threonine Residue (O-Glycosylation Site) [Golgi] + 367.194 prot_Q14B51 [cytoplasm] + Uridine-5'-Diphosphate-N-Acetyl-D-Galactosamine [Golgi] → Tn Antigen [Golgi] + H+ [Golgi] + Uridine Diphosphate [Golgi]
   Genes: Galnt5
   MetaNetX MNXR100001

Genes: A4gnt, Gcnt3, Gcnt1, Gcnt4, B3gnt6, Galnt12, Galnt2, Galnt7, Galnt14, Galnt11, Galnt3, Galnt1, Galnt9, Galnt4, Galnt10, Galnt13, Galnt6, Galnt15, Galnt5, C1galt1, St6galnac1, St3gal1

Subsystem: O-glycan metabolism